# Riboflavin metabolism - Mesoplasma florum L1
KEGG pathway mfl00740
Organism: Mesoplasma florum L1 (Prokaryotes > Bacteria > Mycoplasmatota > Mesoplasma)
The steps and any description are KEGG's general ones. This genome's genes are matched to them by orthology.
Class: Metabolism > Metabolism of cofactors and vitamins

[Reactions]
  5-Amino-6-(5'-phospho-D-ribitylamino)uracil => 5-Amino-6-(1-D-ribitylamino)uracil. 5-Amino-6-(5'-phospho-D-ribitylamino)uracil + H2O <=> 5-Amino-6-(1-D-ribitylamino)uracil + Orthophosphate (R07280, EC 3.1.3.104). Catalysed by 5-amino-6-(5-phospho-D-ribitylamino)uracil phosphatase: Mfl503.
  Riboflavin => FMN. ATP + Riboflavin <=> ADP + FMN (R00549, EC 2.7.1.26). Catalysed by riboflavin kinase / FMN adenylyltransferase: Mfl334, Mfl283.
  FMN => FAD. ATP + FMN <=> Diphosphate + FAD (R00161, EC 2.7.7.2). Catalysed by riboflavin kinase / FMN adenylyltransferase: Mfl334, Mfl283.
